One subsystem of model (chan-csu/OptForce_Bdoh), a genome-scale metabolic model of an organism or community that the file does not name: 4 reactions and 1 gene.
The model file names no subsystems; reactions are grouped by the subsystem or pathway that their identifiers have in BiGG, VMH, KEGG or MetaCyc, so a group may be only a fragment of its pathway.

1. 3-hydroxy-L-kynurenine-oxoglutarate transaminase
   2-Oxoglutarate + 3-Hydroxykynurenine ⇌ L-Glutamate + 4-(2-Amino-3-hydroxyphenyl)-2,4-dioxobutanoate
   Genes: CLAU_1790

2. rxn02780
   4-(2-Amino-3-hydroxyphenyl)-2,4-dioxobutanoate ⇌ H+ + H2O + Xanthurenate

3. L-Kynurenine:2-oxoglutarate aminotransferase
   2-Oxoglutarate + L-Kynurenine ⇌ L-Glutamate + 4-(2-Aminophenyl)-2,4-dioxobutanoate
   Genes: CLAU_1790

4. rxn02467
   4-(2-Aminophenyl)-2,4-dioxobutanoate ⇌ H+ + H2O + Kynurenate

Subsystem: L-tryptophan degradation XI (mammalian, via kynurenine)